One subsystem of 382_genome (pavan-kumar-s/community_modelling), a genome-scale metabolic model of an organism or community that the file does not name: 9 reactions and 3 genes.

- H2O + L-Arginine => Ornithine + Urea in the cytosol. L-Arginine amidinohydrolase (EC 3.5.3.1), no gene assigned.
- 2-Oxoglutarate + Ornithine <=> L-Glutamate + L-Glutamate5-semialdehyde in the cytosol. L-Ornithine:2-oxo-acid aminotransferase (EC 2.6.1.13), encoded by NODE_1_1771523_1772887.
- L-Glutamate5-semialdehyde => H2O + H+ + 1-Pyrroline-5-carboxylate in the cytosol. L-glutamate 5-semialdehyde dehydratase (spontaneous), no gene assigned.
- 2 H+ + NADH + 1-Pyrroline-5-carboxylate => NAD + L-Proline in the cytosol. L-Proline:NAD+ 5-oxidoreductase (EC 1.5.1.2), encoded by NODE_1_3694949_3694143.
- L-Proline + Ubiquinone-8 => H+ + 1-Pyrroline-5-carboxylate + Ubiquinol-8 in the cytosol. proline oxidase (EC 1.5.5.2), encoded by NODE_1_3694949_3694143 or NODE_2_154262_150330.
- 2 H+ + NADPH + 1-Pyrroline-5-carboxylate => NADP + L-Proline in the cytosol. L-Proline:NADP+ 5-oxidoreductase (EC 1.5.1.2), encoded by NODE_1_3694949_3694143.
- 2-Oxoglutarate + Ornithine => H2O + H+ + L-Glutamate + 3,4-Dihydro-2H-Pyrrole-2-carboxylate in the cytosol. L-ornithine:2-oxoglutarate aminotransferase (EC 2.6.1.13), encoded by NODE_1_1771523_1772887.
- NAD + trans-4-Hydroxy-L-proline => 2 H+ + NADH + 3-Hydroxy-L-1-pyrroline-5-carboxylate in the cytosol. trans-4-Hydroxy-L-proline:NAD+ 5-oxidoreductase (EC 1.5.1.2), encoded by NODE_1_3694949_3694143.
- NADP + trans-4-Hydroxy-L-proline => 2 H+ + NADPH + 3-Hydroxy-L-1-pyrroline-5-carboxylate in the cytosol. trans-4-Hydroxy-L-proline:NADP+ 5-oxidoreductase (EC 1.5.1.2), encoded by NODE_1_3694949_3694143.

Subsystem: L-arginine degradation VI (arginase 2 pathway)